Oxysterol-binding protein-related protein 2 (gene OSBPL2, UniProt Q9H1P3, HMDBP10974, locus 20q13.3); also called ORP-2, OSBP-related protein 2 (part 4 of 11)

Organism: Homo sapiens

Associated metabolites
PA(20:3(5Z,11Z,14Z)-O(8,9)/10:0); PA(20:3(5Z,11Z,14Z)-O(8,9)/12:0); PA(20:3(5Z,11Z,14Z)-O(8,9)/13:0); PA(20:3(5Z,11Z,14Z)-O(8,9)/14:0); PA(20:3(5Z,11Z,14Z)-O(8,9)/14:1(9Z)); PA(20:3(5Z,11Z,14Z)-O(8,9)/15:0); PA(20:3(5Z,11Z,14Z)-O(8,9)/16:0); PA(20:3(5Z,11Z,14Z)-O(8,9)/16:1(9Z)); PA(20:3(5Z,11Z,14Z)-O(8,9)/17:0); PA(20:3(5Z,11Z,14Z)-O(8,9)/18:0); PA(20:3(5Z,11Z,14Z)-O(8,9)/18:1(11Z)); PA(20:3(5Z,11Z,14Z)-O(8,9)/18:1(9Z)); PA(20:3(5Z,11Z,14Z)-O(8,9)/18:2(9Z,11Z)); PA(20:3(5Z,11Z,14Z)-O(8,9)/18:2(9Z,12Z)); PA(20:3(5Z,11Z,14Z)-O(8,9)/18:3(6Z,9Z,12Z)); PA(20:3(5Z,11Z,14Z)-O(8,9)/18:3(9Z,12Z,15Z)); PA(20:3(5Z,11Z,14Z)-O(8,9)/18:4(6Z,9Z,12Z,15Z)); PA(20:3(5Z,11Z,14Z)-O(8,9)/19:0); PA(20:3(5Z,11Z,14Z)-O(8,9)/19:2(10Z,13Z)); PA(20:3(5Z,11Z,14Z)-O(8,9)/20:0); PA(20:3(5Z,11Z,14Z)-O(8,9)/20:1(11Z)); PA(20:3(5Z,11Z,14Z)-O(8,9)/20:2(11Z,14Z)); PA(20:3(5Z,11Z,14Z)-O(8,9)/20:3(5Z,8Z,11Z)); PA(20:3(5Z,11Z,14Z)-O(8,9)/20:3(8Z,11Z,14Z)); PA(20:3(5Z,11Z,14Z)-O(8,9)/20:4(5Z,8Z,11Z,14Z)); PA(20:3(5Z,11Z,14Z)-O(8,9)/20:4(8Z,11Z,14Z,17Z)); PA(20:3(5Z,11Z,14Z)-O(8,9)/20:5(5Z,8Z,11Z,14Z,17Z)); PA(20:3(5Z,11Z,14Z)-O(8,9)/21:0); PA(20:3(5Z,11Z,14Z)-O(8,9)/22:0); PA(20:3(5Z,11Z,14Z)-O(8,9)/22:1(13Z)); PA(20:3(5Z,11Z,14Z)-O(8,9)/22:2(13Z,16Z)); PA(20:3(5Z,11Z,14Z)-O(8,9)/22:4(7Z,10Z,13Z,16Z)); PA(20:3(5Z,11Z,14Z)-O(8,9)/22:5(4Z,7Z,10Z,13Z,16Z)); PA(20:3(5Z,11Z,14Z)-O(8,9)/22:5(7Z,10Z,13Z,16Z,19Z)); PA(20:3(5Z,11Z,14Z)-O(8,9)/22:6(4Z,7Z,10Z,13Z,16Z,19Z)); PA(20:3(5Z,11Z,14Z)-O(8,9)/24:0); PA(20:3(5Z,11Z,14Z)-O(8,9)/24:1(15Z)); PA(20:3(5Z,11Z,14Z)-O(8,9)/2:0); PA(20:3(5Z,11Z,14Z)-O(8,9)/8:0); PA(20:3(5Z,11Z,14Z)-O(8,9)/a-13:0); PA(20:3(5Z,11Z,14Z)-O(8,9)/a-15:0); PA(20:3(5Z,11Z,14Z)-O(8,9)/a-17:0); PA(20:3(5Z,11Z,14Z)-O(8,9)/a-21:0); PA(20:3(5Z,11Z,14Z)-O(8,9)/a-25:0); PA(20:3(5Z,11Z,14Z)-O(8,9)/i-12:0); PA(20:3(5Z,11Z,14Z)-O(8,9)/i-13:0); PA(20:3(5Z,11Z,14Z)-O(8,9)/i-14:0); PA(20:3(5Z,11Z,14Z)-O(8,9)/i-15:0); PA(20:3(5Z,11Z,14Z)-O(8,9)/i-16:0); PA(20:3(5Z,11Z,14Z)-O(8,9)/i-17:0); PA(20:3(5Z,11Z,14Z)-O(8,9)/i-18:0); PA(20:3(5Z,11Z,14Z)-O(8,9)/i-19:0); PA(20:3(5Z,11Z,14Z)-O(8,9)/i-20:0); PA(20:3(5Z,11Z,14Z)-O(8,9)/i-21:0); PA(20:3(5Z,11Z,14Z)-O(8,9)/i-22:0); PA(20:3(5Z,11Z,14Z)-O(8,9)/i-24:0); PA(20:3(5Z,11Z,14Z)-O(8,9)/P-16:0); PA(20:3(5Z,8Z,11Z)-O(14R,15S)/10:0); PA(20:3(5Z,8Z,11Z)-O(14R,15S)/12:0); PA(20:3(5Z,8Z,11Z)-O(14R,15S)/13:0); PA(20:3(5Z,8Z,11Z)-O(14R,15S)/14:0); PA(20:3(5Z,8Z,11Z)-O(14R,15S)/14:1(9Z)); PA(20:3(5Z,8Z,11Z)-O(14R,15S)/15:0); PA(20:3(5Z,8Z,11Z)-O(14R,15S)/16:0); PA(20:3(5Z,8Z,11Z)-O(14R,15S)/16:1(9Z)); PA(20:3(5Z,8Z,11Z)-O(14R,15S)/17:0); PA(20:3(5Z,8Z,11Z)-O(14R,15S)/18:0); PA(20:3(5Z,8Z,11Z)-O(14R,15S)/18:1(11Z)); PA(20:3(5Z,8Z,11Z)-O(14R,15S)/18:1(9Z)); PA(20:3(5Z,8Z,11Z)-O(14R,15S)/18:2(9Z,11Z)); PA(20:3(5Z,8Z,11Z)-O(14R,15S)/18:2(9Z,12Z)); PA(20:3(5Z,8Z,11Z)-O(14R,15S)/18:3(6Z,9Z,12Z)); PA(20:3(5Z,8Z,11Z)-O(14R,15S)/18:3(9Z,12Z,15Z)); PA(20:3(5Z,8Z,11Z)-O(14R,15S)/18:4(6Z,9Z,12Z,15Z)); PA(20:3(5Z,8Z,11Z)-O(14R,15S)/19:0); PA(20:3(5Z,8Z,11Z)-O(14R,15S)/19:2(10Z,13Z)); PA(20:3(5Z,8Z,11Z)-O(14R,15S)/20:0); PA(20:3(5Z,8Z,11Z)-O(14R,15S)/20:1(11Z)); PA(20:3(5Z,8Z,11Z)-O(14R,15S)/20:2(11Z,14Z)); PA(20:3(5Z,8Z,11Z)-O(14R,15S)/20:3(5Z,8Z,11Z)); PA(20:3(5Z,8Z,11Z)-O(14R,15S)/20:3(8Z,11Z,14Z)); PA(20:3(5Z,8Z,11Z)-O(14R,15S)/20:4(5Z,8Z,11Z,14Z)); PA(20:3(5Z,8Z,11Z)-O(14R,15S)/20:4(8Z,11Z,14Z,17Z)); PA(20:3(5Z,8Z,11Z)-O(14R,15S)/20:5(5Z,8Z,11Z,14Z,17Z)); PA(20:3(5Z,8Z,11Z)-O(14R,15S)/21:0); PA(20:3(5Z,8Z,11Z)-O(14R,15S)/22:0); PA(20:3(5Z,8Z,11Z)-O(14R,15S)/22:1(13Z)); PA(20:3(5Z,8Z,11Z)-O(14R,15S)/22:2(13Z,16Z)); PA(20:3(5Z,8Z,11Z)-O(14R,15S)/22:4(7Z,10Z,13Z,16Z)); PA(20:3(5Z,8Z,11Z)-O(14R,15S)/22:5(4Z,7Z,10Z,13Z,16Z)); PA(20:3(5Z,8Z,11Z)-O(14R,15S)/22:5(7Z,10Z,13Z,16Z,19Z)); PA(20:3(5Z,8Z,11Z)-O(14R,15S)/22:6(4Z,7Z,10Z,13Z,16Z,19Z)); PA(20:3(5Z,8Z,11Z)-O(14R,15S)/24:0); PA(20:3(5Z,8Z,11Z)-O(14R,15S)/24:1(15Z)); PA(20:3(5Z,8Z,11Z)-O(14R,15S)/2:0); PA(20:3(5Z,8Z,11Z)-O(14R,15S)/8:0); PA(20:3(5Z,8Z,11Z)-O(14R,15S)/a-13:0); PA(20:3(5Z,8Z,11Z)-O(14R,15S)/a-15:0); PA(20:3(5Z,8Z,11Z)-O(14R,15S)/a-17:0); PA(20:3(5Z,8Z,11Z)-O(14R,15S)/a-21:0); PA(20:3(5Z,8Z,11Z)-O(14R,15S)/a-25:0); PA(20:3(5Z,8Z,11Z)-O(14R,15S)/i-12:0); PA(20:3(5Z,8Z,11Z)-O(14R,15S)/i-13:0); PA(20:3(5Z,8Z,11Z)-O(14R,15S)/i-14:0); PA(20:3(5Z,8Z,11Z)-O(14R,15S)/i-15:0); PA(20:3(5Z,8Z,11Z)-O(14R,15S)/i-16:0); PA(20:3(5Z,8Z,11Z)-O(14R,15S)/i-17:0); PA(20:3(5Z,8Z,11Z)-O(14R,15S)/i-18:0); PA(20:3(5Z,8Z,11Z)-O(14R,15S)/i-19:0); PA(20:3(5Z,8Z,11Z)-O(14R,15S)/i-20:0); PA(20:3(5Z,8Z,11Z)-O(14R,15S)/i-21:0); PA(20:3(5Z,8Z,11Z)-O(14R,15S)/i-22:0); PA(20:3(5Z,8Z,11Z)-O(14R,15S)/i-24:0); PA(20:3(5Z,8Z,11Z)-O(14R,15S)/P-16:0); PA(20:3(5Z,8Z,11Z)/14:0); PA(20:3(5Z,8Z,11Z)/14:1(9Z)); PA(20:3(5Z,8Z,11Z)/15:0); PA(20:3(5Z,8Z,11Z)/16:0); PA(20:3(5Z,8Z,11Z)/16:1(9Z)); PA(20:3(5Z,8Z,11Z)/18:0); PA(20:3(5Z,8Z,11Z)/18:1(11Z)); PA(20:3(5Z,8Z,11Z)/18:1(12Z)-2OH(9,10)); PA(20:3(5Z,8Z,11Z)/18:1(12Z)-O(9S,10R)); PA(20:3(5Z,8Z,11Z)/18:1(9Z)); PA(20:3(5Z,8Z,11Z)/18:1(9Z)-O(12,13)); PA(20:3(5Z,8Z,11Z)/18:2(10E,12Z)+=O(9)); PA(20:3(5Z,8Z,11Z)/18:2(9Z,11E)+=O(13)); PA(20:3(5Z,8Z,11Z)/18:2(9Z,12Z)); PA(20:3(5Z,8Z,11Z)/18:3(10,12,15)-OH(9)); PA(20:3(5Z,8Z,11Z)/18:3(6Z,9Z,12Z)); PA(20:3(5Z,8Z,11Z)/18:3(9,11,15)-OH(13)); PA(20:3(5Z,8Z,11Z)/18:3(9Z,12Z,15Z)); PA(20:3(5Z,8Z,11Z)/18:4(6Z,9Z,12Z,15Z)); PA(20:3(5Z,8Z,11Z)/20:0); PA(20:3(5Z,8Z,11Z)/20:1(11Z)); PA(20:3(5Z,8Z,11Z)/20:2(11Z,14Z)); PA(20:3(5Z,8Z,11Z)/20:3(5Z,11Z,14Z)-O(8,9)); PA(20:3(5Z,8Z,11Z)/20:3(5Z,8Z,11Z)); PA(20:3(5Z,8Z,11Z)/20:3(5Z,8Z,11Z)-O(14R,15S)); PA(20:3(5Z,8Z,11Z)/20:3(5Z,8Z,14Z)-O(11S,12R)); PA(20:3(5Z,8Z,11Z)/20:3(6,8,11)-OH(5)); PA(20:3(5Z,8Z,11Z)/20:3(8Z,11Z,14Z)); PA(20:3(5Z,8Z,11Z)/20:3(8Z,11Z,14Z)-2OH(5,6)); PA(20:3(5Z,8Z,11Z)/20:3(8Z,11Z,14Z)-O(5,6)); PA(20:3(5Z,8Z,11Z)/20:4(5E,8Z,12Z,14Z)-OH(11R)); PA(20:3(5Z,8Z,11Z)/20:4(5Z,7E,11Z,14Z)-OH(9)); PA(20:3(5Z,8Z,11Z)/20:4(5Z,8Z,10E,14Z)-OH(12S)); PA(20:3(5Z,8Z,11Z)/20:4(5Z,8Z,11Z,13E)+=O(15)); PA(20:3(5Z,8Z,11Z)/20:4(5Z,8Z,11Z,13E)-OH(15S)); PA(20:3(5Z,8Z,11Z)/20:4(5Z,8Z,11Z,14Z)); PA(20:3(5Z,8Z,11Z)/20:4(5Z,8Z,11Z,14Z)-OH(16R)); PA(20:3(5Z,8Z,11Z)/20:4(5Z,8Z,11Z,14Z)-OH(17)); PA(20:3(5Z,8Z,11Z)/20:4(5Z,8Z,11Z,14Z)-OH(18R)); PA(20:3(5Z,8Z,11Z)/20:4(5Z,8Z,11Z,14Z)-OH(19S)); PA(20:3(5Z,8Z,11Z)/20:4(5Z,8Z,11Z,14Z)-OH(20)); PA(20:3(5Z,8Z,11Z)/20:4(6E,8Z,11Z,13E)-2OH(5S,15S)); PA(20:3(5Z,8Z,11Z)/20:4(6E,8Z,11Z,14Z)+=O(5)); PA(20:3(5Z,8Z,11Z)/20:4(6E,8Z,11Z,14Z)-OH(5S)); PA(20:3(5Z,8Z,11Z)/20:4(6Z,8E,10E,14Z)-2OH(5S,12R)); PA(20:3(5Z,8Z,11Z)/20:4(7E,9E,11Z,13E)-3OH(5S,6R,15S)); PA(20:3(5Z,8Z,11Z)/20:4(8Z,11Z,14Z,17Z)); PA(20:3(5Z,8Z,11Z)/20:4(8Z,11Z,14Z,17Z)-2OH(5S,6R)); PA(20:3(5Z,8Z,11Z)/20:5(5Z,8Z,10E,14Z,17Z)-OH(12)); PA(20:3(5Z,8Z,11Z)/20:5(5Z,8Z,11Z,14Z,16E)-OH(18)); PA(20:3(5Z,8Z,11Z)/20:5(5Z,8Z,11Z,14Z,16E)-OH(18R)); PA(20:3(5Z,8Z,11Z)/20:5(5Z,8Z,11Z,14Z,17Z)); PA(20:3(5Z,8Z,11Z)/20:5(6E,8Z,11Z,14Z,17Z)-OH(5)); PA(20:3(5Z,8Z,11Z)/20:5(7Z,9Z,11E,13E,17Z)-3OH(5,6,15)); PA(20:3(5Z,8Z,11Z)/22:0); PA(20:3(5Z,8Z,11Z)/22:1(13Z)); PA(20:3(5Z,8Z,11Z)/22:2(13Z,16Z)); PA(20:3(5Z,8Z,11Z)/22:4(7Z,10Z,13Z,16Z)); PA(20:3(5Z,8Z,11Z)/22:5(4Z,7Z,10Z,13Z,16Z)); PA(20:3(5Z,8Z,11Z)/22:5(4Z,7Z,10Z,13Z,19Z)-O(16,17)); PA(20:3(5Z,8Z,11Z)/22:5(7Z,10Z,13Z,16Z,19Z)); PA(20:3(5Z,8Z,11Z)/22:6(4Z,7Z,10Z,12E,16Z,19Z)-OH(14)); PA(20:3(5Z,8Z,11Z)/22:6(4Z,7Z,10Z,13E,15E,19Z)-OH(17)); PA(20:3(5Z,8Z,11Z)/22:6(4Z,7Z,10Z,13Z,16Z,19Z)); PA(20:3(5Z,8Z,11Z)/22:6(4Z,7Z,11E,13Z,15E,19Z)-2OH(10S,17)); PA(20:3(5Z,8Z,11Z)/22:6(4Z,8Z,10Z,13Z,16Z,19Z)-OH(7)); PA(20:3(5Z,8Z,11Z)/22:6(5Z,7Z,10Z,13Z,16Z,19Z)-OH(4)); PA(20:3(5Z,8Z,11Z)/22:6(5Z,8E,10Z,13Z,15E,19Z)-2OH(7S, 17S)); PA(20:3(5Z,8Z,11Z)/24:0); PA(20:3(5Z,8Z,11Z)/24:1(15Z)); PA(20:3(5Z,8Z,11Z)/5-iso PGF2VI); PA(20:3(5Z,8Z,11Z)/6 keto-PGF1alpha); PA(20:3(5Z,8Z,11Z)/LTE4); PA(20:3(5Z,8Z,11Z)/PGD1); PA(20:3(5Z,8Z,11Z)/PGD2); PA(20:3(5Z,8Z,11Z)/PGE1); PA(20:3(5Z,8Z,11Z)/PGE2); PA(20:3(5Z,8Z,11Z)/PGF1alpha); PA(20:3(5Z,8Z,11Z)/PGF2alpha); PA(20:3(5Z,8Z,11Z)/PGJ2); PA(20:3(5Z,8Z,11Z)/TXB2); PA(20:3(5Z,8Z,14Z)-O(11S,12R)/10:0); PA(20:3(5Z,8Z,14Z)-O(11S,12R)/12:0); PA(20:3(5Z,8Z,14Z)-O(11S,12R)/13:0); PA(20:3(5Z,8Z,14Z)-O(11S,12R)/14:0); PA(20:3(5Z,8Z,14Z)-O(11S,12R)/14:1(9Z)); PA(20:3(5Z,8Z,14Z)-O(11S,12R)/15:0); PA(20:3(5Z,8Z,14Z)-O(11S,12R)/16:0); PA(20:3(5Z,8Z,14Z)-O(11S,12R)/16:1(9Z)); PA(20:3(5Z,8Z,14Z)-O(11S,12R)/17:0); PA(20:3(5Z,8Z,14Z)-O(11S,12R)/18:0); PA(20:3(5Z,8Z,14Z)-O(11S,12R)/18:1(11Z)); PA(20:3(5Z,8Z,14Z)-O(11S,12R)/18:1(9Z)); PA(20:3(5Z,8Z,14Z)-O(11S,12R)/18:2(9Z,11Z)); PA(20:3(5Z,8Z,14Z)-O(11S,12R)/18:2(9Z,12Z)); PA(20:3(5Z,8Z,14Z)-O(11S,12R)/18:3(6Z,9Z,12Z)); PA(20:3(5Z,8Z,14Z)-O(11S,12R)/18:3(9Z,12Z,15Z)); PA(20:3(5Z,8Z,14Z)-O(11S,12R)/18:4(6Z,9Z,12Z,15Z)); PA(20:3(5Z,8Z,14Z)-O(11S,12R)/19:0); PA(20:3(5Z,8Z,14Z)-O(11S,12R)/19:2(10Z,13Z)); PA(20:3(5Z,8Z,14Z)-O(11S,12R)/20:0); PA(20:3(5Z,8Z,14Z)-O(11S,12R)/20:1(11Z)); PA(20:3(5Z,8Z,14Z)-O(11S,12R)/20:2(11Z,14Z)); PA(20:3(5Z,8Z,14Z)-O(11S,12R)/20:3(5Z,8Z,11Z)); PA(20:3(5Z,8Z,14Z)-O(11S,12R)/20:3(8Z,11Z,14Z)); PA(20:3(5Z,8Z,14Z)-O(11S,12R)/20:4(5Z,8Z,11Z,14Z)); PA(20:3(5Z,8Z,14Z)-O(11S,12R)/20:4(8Z,11Z,14Z,17Z)); PA(20:3(5Z,8Z,14Z)-O(11S,12R)/20:5(5Z,8Z,11Z,14Z,17Z)); PA(20:3(5Z,8Z,14Z)-O(11S,12R)/21:0); PA(20:3(5Z,8Z,14Z)-O(11S,12R)/22:0); PA(20:3(5Z,8Z,14Z)-O(11S,12R)/22:1(13Z)); PA(20:3(5Z,8Z,14Z)-O(11S,12R)/22:2(13Z,16Z)); PA(20:3(5Z,8Z,14Z)-O(11S,12R)/22:4(7Z,10Z,13Z,16Z)); PA(20:3(5Z,8Z,14Z)-O(11S,12R)/22:5(4Z,7Z,10Z,13Z,16Z)); PA(20:3(5Z,8Z,14Z)-O(11S,12R)/22:5(7Z,10Z,13Z,16Z,19Z)); PA(20:3(5Z,8Z,14Z)-O(11S,12R)/22:6(4Z,7Z,10Z,13Z,16Z,19Z)); PA(20:3(5Z,8Z,14Z)-O(11S,12R)/24:0); PA(20:3(5Z,8Z,14Z)-O(11S,12R)/24:1(15Z)); PA(20:3(5Z,8Z,14Z)-O(11S,12R)/2:0); PA(20:3(5Z,8Z,14Z)-O(11S,12R)/8:0); PA(20:3(5Z,8Z,14Z)-O(11S,12R)/a-13:0); PA(20:3(5Z,8Z,14Z)-O(11S,12R)/a-15:0); PA(20:3(5Z,8Z,14Z)-O(11S,12R)/a-17:0); PA(20:3(5Z,8Z,14Z)-O(11S,12R)/a-21:0); PA(20:3(5Z,8Z,14Z)-O(11S,12R)/a-25:0); PA(20:3(5Z,8Z,14Z)-O(11S,12R)/i-12:0); PA(20:3(5Z,8Z,14Z)-O(11S,12R)/i-13:0); PA(20:3(5Z,8Z,14Z)-O(11S,12R)/i-14:0); PA(20:3(5Z,8Z,14Z)-O(11S,12R)/i-15:0); PA(20:3(5Z,8Z,14Z)-O(11S,12R)/i-16:0); PA(20:3(5Z,8Z,14Z)-O(11S,12R)/i-17:0); PA(20:3(5Z,8Z,14Z)-O(11S,12R)/i-18:0); PA(20:3(5Z,8Z,14Z)-O(11S,12R)/i-19:0); PA(20:3(5Z,8Z,14Z)-O(11S,12R)/i-20:0); PA(20:3(5Z,8Z,14Z)-O(11S,12R)/i-21:0); PA(20:3(5Z,8Z,14Z)-O(11S,12R)/i-22:0); PA(20:3(5Z,8Z,14Z)-O(11S,12R)/i-24:0); PA(20:3(5Z,8Z,14Z)-O(11S,12R)/P-16:0); PA(20:3(6,8,11)-OH(5)/10:0); PA(20:3(6,8,11)-OH(5)/12:0); PA(20:3(6,8,11)-OH(5)/13:0); PA(20:3(6,8,11)-OH(5)/14:0); PA(20:3(6,8,11)-OH(5)/14:1(9Z)); PA(20:3(6,8,11)-OH(5)/15:0); PA(20:3(6,8,11)-OH(5)/16:0); PA(20:3(6,8,11)-OH(5)/16:1(9Z)); PA(20:3(6,8,11)-OH(5)/17:0); PA(20:3(6,8,11)-OH(5)/18:0); PA(20:3(6,8,11)-OH(5)/18:1(11Z)); PA(20:3(6,8,11)-OH(5)/18:1(9Z)); PA(20:3(6,8,11)-OH(5)/18:2(9Z,11Z)); PA(20:3(6,8,11)-OH(5)/18:2(9Z,12Z)); PA(20:3(6,8,11)-OH(5)/18:3(6Z,9Z,12Z)); PA(20:3(6,8,11)-OH(5)/18:3(9Z,12Z,15Z)); PA(20:3(6,8,11)-OH(5)/18:4(6Z,9Z,12Z,15Z)); PA(20:3(6,8,11)-OH(5)/19:0); PA(20:3(6,8,11)-OH(5)/19:2(10Z,13Z)); PA(20:3(6,8,11)-OH(5)/20:0); PA(20:3(6,8,11)-OH(5)/20:1(11Z)); PA(20:3(6,8,11)-OH(5)/20:2(11Z,14Z)); PA(20:3(6,8,11)-OH(5)/20:3(5Z,8Z,11Z)); PA(20:3(6,8,11)-OH(5)/20:3(8Z,11Z,14Z)); PA(20:3(6,8,11)-OH(5)/20:4(5Z,8Z,11Z,14Z)); PA(20:3(6,8,11)-OH(5)/20:4(8Z,11Z,14Z,17Z)); PA(20:3(6,8,11)-OH(5)/20:5(5Z,8Z,11Z,14Z,17Z)); PA(20:3(6,8,11)-OH(5)/21:0); PA(20:3(6,8,11)-OH(5)/22:0); PA(20:3(6,8,11)-OH(5)/22:1(13Z)); PA(20:3(6,8,11)-OH(5)/22:2(13Z,16Z)); PA(20:3(6,8,11)-OH(5)/22:4(7Z,10Z,13Z,16Z)); PA(20:3(6,8,11)-OH(5)/22:5(4Z,7Z,10Z,13Z,16Z)); PA(20:3(6,8,11)-OH(5)/22:5(7Z,10Z,13Z,16Z,19Z)); PA(20:3(6,8,11)-OH(5)/22:6(4Z,7Z,10Z,13Z,16Z,19Z)); PA(20:3(6,8,11)-OH(5)/24:0); PA(20:3(6,8,11)-OH(5)/24:1(15Z)); PA(20:3(6,8,11)-OH(5)/2:0); PA(20:3(6,8,11)-OH(5)/8:0); PA(20:3(6,8,11)-OH(5)/a-13:0); PA(20:3(6,8,11)-OH(5)/a-15:0); PA(20:3(6,8,11)-OH(5)/a-17:0); PA(20:3(6,8,11)-OH(5)/a-21:0); PA(20:3(6,8,11)-OH(5)/a-25:0); PA(20:3(6,8,11)-OH(5)/i-12:0); PA(20:3(6,8,11)-OH(5)/i-13:0); PA(20:3(6,8,11)-OH(5)/i-14:0); PA(20:3(6,8,11)-OH(5)/i-15:0); PA(20:3(6,8,11)-OH(5)/i-16:0); PA(20:3(6,8,11)-OH(5)/i-17:0); PA(20:3(6,8,11)-OH(5)/i-18:0); PA(20:3(6,8,11)-OH(5)/i-19:0); PA(20:3(6,8,11)-OH(5)/i-20:0); PA(20:3(6,8,11)-OH(5)/i-21:0); PA(20:3(6,8,11)-OH(5)/i-22:0); PA(20:3(6,8,11)-OH(5)/i-24:0); PA(20:3(6,8,11)-OH(5)/P-16:0); PA(20:3(8Z,11Z,14Z)-2OH(5,6)/10:0); PA(20:3(8Z,11Z,14Z)-2OH(5,6)/12:0); PA(20:3(8Z,11Z,14Z)-2OH(5,6)/13:0); PA(20:3(8Z,11Z,14Z)-2OH(5,6)/14:0); PA(20:3(8Z,11Z,14Z)-2OH(5,6)/14:1(9Z)); PA(20:3(8Z,11Z,14Z)-2OH(5,6)/15:0); PA(20:3(8Z,11Z,14Z)-2OH(5,6)/16:0); PA(20:3(8Z,11Z,14Z)-2OH(5,6)/16:1(9Z)); PA(20:3(8Z,11Z,14Z)-2OH(5,6)/17:0); PA(20:3(8Z,11Z,14Z)-2OH(5,6)/18:0); PA(20:3(8Z,11Z,14Z)-2OH(5,6)/18:1(11Z)); PA(20:3(8Z,11Z,14Z)-2OH(5,6)/18:1(9Z)); PA(20:3(8Z,11Z,14Z)-2OH(5,6)/18:2(9Z,11Z)); PA(20:3(8Z,11Z,14Z)-2OH(5,6)/18:2(9Z,12Z)); PA(20:3(8Z,11Z,14Z)-2OH(5,6)/18:3(6Z,9Z,12Z)); PA(20:3(8Z,11Z,14Z)-2OH(5,6)/18:3(9Z,12Z,15Z)); PA(20:3(8Z,11Z,14Z)-2OH(5,6)/18:4(6Z,9Z,12Z,15Z)); PA(20:3(8Z,11Z,14Z)-2OH(5,6)/19:0); PA(20:3(8Z,11Z,14Z)-2OH(5,6)/19:2(10Z,13Z)); PA(20:3(8Z,11Z,14Z)-2OH(5,6)/20:0); PA(20:3(8Z,11Z,14Z)-2OH(5,6)/20:1(11Z)); PA(20:3(8Z,11Z,14Z)-2OH(5,6)/20:2(11Z,14Z)); PA(20:3(8Z,11Z,14Z)-2OH(5,6)/20:3(5Z,8Z,11Z)); PA(20:3(8Z,11Z,14Z)-2OH(5,6)/20:3(8Z,11Z,14Z)); PA(20:3(8Z,11Z,14Z)-2OH(5,6)/20:4(5Z,8Z,11Z,14Z)); PA(20:3(8Z,11Z,14Z)-2OH(5,6)/20:4(8Z,11Z,14Z,17Z)); PA(20:3(8Z,11Z,14Z)-2OH(5,6)/20:5(5Z,8Z,11Z,14Z,17Z)); PA(20:3(8Z,11Z,14Z)-2OH(5,6)/21:0); PA(20:3(8Z,11Z,14Z)-2OH(5,6)/22:0); PA(20:3(8Z,11Z,14Z)-2OH(5,6)/22:1(13Z)); PA(20:3(8Z,11Z,14Z)-2OH(5,6)/22:2(13Z,16Z)); PA(20:3(8Z,11Z,14Z)-2OH(5,6)/22:4(7Z,10Z,13Z,16Z)); PA(20:3(8Z,11Z,14Z)-2OH(5,6)/22:5(4Z,7Z,10Z,13Z,16Z)); PA(20:3(8Z,11Z,14Z)-2OH(5,6)/22:5(7Z,10Z,13Z,16Z,19Z)); PA(20:3(8Z,11Z,14Z)-2OH(5,6)/22:6(4Z,7Z,10Z,13Z,16Z,19Z)); PA(20:3(8Z,11Z,14Z)-2OH(5,6)/24:0); PA(20:3(8Z,11Z,14Z)-2OH(5,6)/24:1(15Z)); PA(20:3(8Z,11Z,14Z)-2OH(5,6)/2:0); PA(20:3(8Z,11Z,14Z)-2OH(5,6)/8:0); PA(20:3(8Z,11Z,14Z)-2OH(5,6)/a-13:0); PA(20:3(8Z,11Z,14Z)-2OH(5,6)/a-15:0); PA(20:3(8Z,11Z,14Z)-2OH(5,6)/a-17:0); PA(20:3(8Z,11Z,14Z)-2OH(5,6)/a-21:0); PA(20:3(8Z,11Z,14Z)-2OH(5,6)/a-25:0); PA(20:3(8Z,11Z,14Z)-2OH(5,6)/i-12:0); PA(20:3(8Z,11Z,14Z)-2OH(5,6)/i-13:0); PA(20:3(8Z,11Z,14Z)-2OH(5,6)/i-14:0); PA(20:3(8Z,11Z,14Z)-2OH(5,6)/i-15:0); PA(20:3(8Z,11Z,14Z)-2OH(5,6)/i-16:0); PA(20:3(8Z,11Z,14Z)-2OH(5,6)/i-17:0); PA(20:3(8Z,11Z,14Z)-2OH(5,6)/i-18:0); PA(20:3(8Z,11Z,14Z)-2OH(5,6)/i-19:0); PA(20:3(8Z,11Z,14Z)-2OH(5,6)/i-20:0); PA(20:3(8Z,11Z,14Z)-2OH(5,6)/i-21:0); PA(20:3(8Z,11Z,14Z)-2OH(5,6)/i-22:0); PA(20:3(8Z,11Z,14Z)-2OH(5,6)/i-24:0); PA(20:3(8Z,11Z,14Z)-2OH(5,6)/P-16:0); PA(20:3(8Z,11Z,14Z)-O(5,6)/10:0); PA(20:3(8Z,11Z,14Z)-O(5,6)/12:0); PA(20:3(8Z,11Z,14Z)-O(5,6)/13:0); PA(20:3(8Z,11Z,14Z)-O(5,6)/14:0); PA(20:3(8Z,11Z,14Z)-O(5,6)/14:1(9Z)); PA(20:3(8Z,11Z,14Z)-O(5,6)/15:0); PA(20:3(8Z,11Z,14Z)-O(5,6)/16:0); PA(20:3(8Z,11Z,14Z)-O(5,6)/16:1(9Z)); PA(20:3(8Z,11Z,14Z)-O(5,6)/17:0); PA(20:3(8Z,11Z,14Z)-O(5,6)/18:0); PA(20:3(8Z,11Z,14Z)-O(5,6)/18:1(11Z)); PA(20:3(8Z,11Z,14Z)-O(5,6)/18:1(9Z)); PA(20:3(8Z,11Z,14Z)-O(5,6)/18:2(9Z,11Z)); PA(20:3(8Z,11Z,14Z)-O(5,6)/18:2(9Z,12Z)); PA(20:3(8Z,11Z,14Z)-O(5,6)/18:3(6Z,9Z,12Z)); PA(20:3(8Z,11Z,14Z)-O(5,6)/18:3(9Z,12Z,15Z)); PA(20:3(8Z,11Z,14Z)-O(5,6)/18:4(6Z,9Z,12Z,15Z)); PA(20:3(8Z,11Z,14Z)-O(5,6)/19:0); PA(20:3(8Z,11Z,14Z)-O(5,6)/19:2(10Z,13Z)); PA(20:3(8Z,11Z,14Z)-O(5,6)/20:0); PA(20:3(8Z,11Z,14Z)-O(5,6)/20:1(11Z)); PA(20:3(8Z,11Z,14Z)-O(5,6)/20:2(11Z,14Z)); PA(20:3(8Z,11Z,14Z)-O(5,6)/20:3(5Z,8Z,11Z)); PA(20:3(8Z,11Z,14Z)-O(5,6)/20:3(8Z,11Z,14Z)); PA(20:3(8Z,11Z,14Z)-O(5,6)/20:4(5Z,8Z,11Z,14Z)); PA(20:3(8Z,11Z,14Z)-O(5,6)/20:4(8Z,11Z,14Z,17Z)); PA(20:3(8Z,11Z,14Z)-O(5,6)/20:5(5Z,8Z,11Z,14Z,17Z)); PA(20:3(8Z,11Z,14Z)-O(5,6)/21:0); PA(20:3(8Z,11Z,14Z)-O(5,6)/22:0); PA(20:3(8Z,11Z,14Z)-O(5,6)/22:1(13Z)); PA(20:3(8Z,11Z,14Z)-O(5,6)/22:2(13Z,16Z)); PA(20:3(8Z,11Z,14Z)-O(5,6)/22:4(7Z,10Z,13Z,16Z)); PA(20:3(8Z,11Z,14Z)-O(5,6)/22:5(4Z,7Z,10Z,13Z,16Z)); PA(20:3(8Z,11Z,14Z)-O(5,6)/22:5(7Z,10Z,13Z,16Z,19Z)); PA(20:3(8Z,11Z,14Z)-O(5,6)/22:6(4Z,7Z,10Z,13Z,16Z,19Z)); PA(20:3(8Z,11Z,14Z)-O(5,6)/24:0); PA(20:3(8Z,11Z,14Z)-O(5,6)/24:1(15Z)); PA(20:3(8Z,11Z,14Z)-O(5,6)/2:0); PA(20:3(8Z,11Z,14Z)-O(5,6)/8:0); PA(20:3(8Z,11Z,14Z)-O(5,6)/a-13:0); PA(20:3(8Z,11Z,14Z)-O(5,6)/a-15:0); PA(20:3(8Z,11Z,14Z)-O(5,6)/a-17:0); PA(20:3(8Z,11Z,14Z)-O(5,6)/a-21:0); PA(20:3(8Z,11Z,14Z)-O(5,6)/a-25:0); PA(20:3(8Z,11Z,14Z)-O(5,6)/i-12:0); PA(20:3(8Z,11Z,14Z)-O(5,6)/i-13:0); PA(20:3(8Z,11Z,14Z)-O(5,6)/i-14:0); PA(20:3(8Z,11Z,14Z)-O(5,6)/i-15:0); PA(20:3(8Z,11Z,14Z)-O(5,6)/i-16:0); PA(20:3(8Z,11Z,14Z)-O(5,6)/i-17:0); PA(20:3(8Z,11Z,14Z)-O(5,6)/i-18:0); PA(20:3(8Z,11Z,14Z)-O(5,6)/i-19:0); PA(20:3(8Z,11Z,14Z)-O(5,6)/i-20:0); PA(20:3(8Z,11Z,14Z)-O(5,6)/i-21:0); PA(20:3(8Z,11Z,14Z)-O(5,6)/i-22:0); PA(20:3(8Z,11Z,14Z)-O(5,6)/i-24:0); PA(20:3(8Z,11Z,14Z)-O(5,6)/P-16:0); PA(20:3(8Z,11Z,14Z)/14:0); PA(20:3(8Z,11Z,14Z)/14:1(9Z)); PA(20:3(8Z,11Z,14Z)/15:0); PA(20:3(8Z,11Z,14Z)/16:0); PA(20:3(8Z,11Z,14Z)/16:1(9Z)); PA(20:3(8Z,11Z,14Z)/18:0); PA(20:3(8Z,11Z,14Z)/18:1(11Z)); PA(20:3(8Z,11Z,14Z)/18:1(12Z)-2OH(9,10)); PA(20:3(8Z,11Z,14Z)/18:1(12Z)-O(9S,10R)); PA(20:3(8Z,11Z,14Z)/18:1(9Z)); PA(20:3(8Z,11Z,14Z)/18:1(9Z)-O(12,13)); PA(20:3(8Z,11Z,14Z)/18:2(10E,12Z)+=O(9)); PA(20:3(8Z,11Z,14Z)/18:2(9Z,11E)+=O(13)); PA(20:3(8Z,11Z,14Z)/18:2(9Z,12Z)); PA(20:3(8Z,11Z,14Z)/18:3(10,12,15)-OH(9)); PA(20:3(8Z,11Z,14Z)/18:3(6Z,9Z,12Z)); PA(20:3(8Z,11Z,14Z)/18:3(9,11,15)-OH(13)); PA(20:3(8Z,11Z,14Z)/18:3(9Z,12Z,15Z)); PA(20:3(8Z,11Z,14Z)/18:4(6Z,9Z,12Z,15Z)); PA(20:3(8Z,11Z,14Z)/20:0); PA(20:3(8Z,11Z,14Z)/20:1(11Z)); PA(20:3(8Z,11Z,14Z)/20:2(11Z,14Z)); PA(20:3(8Z,11Z,14Z)/20:3(5Z,11Z,14Z)-O(8,9)); PA(20:3(8Z,11Z,14Z)/20:3(5Z,8Z,11Z)); PA(20:3(8Z,11Z,14Z)/20:3(5Z,8Z,11Z)-O(14R,15S)); PA(20:3(8Z,11Z,14Z)/20:3(5Z,8Z,14Z)-O(11S,12R)); PA(20:3(8Z,11Z,14Z)/20:3(6,8,11)-OH(5)); PA(20:3(8Z,11Z,14Z)/20:3(8Z,11Z,14Z)); PA(20:3(8Z,11Z,14Z)/20:3(8Z,11Z,14Z)-2OH(5,6)); PA(20:3(8Z,11Z,14Z)/20:3(8Z,11Z,14Z)-O(5,6)); PA(20:3(8Z,11Z,14Z)/20:4(5E,8Z,12Z,14Z)-OH(11R)); PA(20:3(8Z,11Z,14Z)/20:4(5Z,7E,11Z,14Z)-OH(9)); PA(20:3(8Z,11Z,14Z)/20:4(5Z,8Z,10E,14Z)-OH(12S)); PA(20:3(8Z,11Z,14Z)/20:4(5Z,8Z,11Z,13E)+=O(15)); PA(20:3(8Z,11Z,14Z)/20:4(5Z,8Z,11Z,13E)-OH(15S)); PA(20:3(8Z,11Z,14Z)/20:4(5Z,8Z,11Z,14Z)); PA(20:3(8Z,11Z,14Z)/20:4(5Z,8Z,11Z,14Z)-OH(16R)); PA(20:3(8Z,11Z,14Z)/20:4(5Z,8Z,11Z,14Z)-OH(17)); PA(20:3(8Z,11Z,14Z)/20:4(5Z,8Z,11Z,14Z)-OH(18R)); PA(20:3(8Z,11Z,14Z)/20:4(5Z,8Z,11Z,14Z)-OH(19S)); PA(20:3(8Z,11Z,14Z)/20:4(5Z,8Z,11Z,14Z)-OH(20)); PA(20:3(8Z,11Z,14Z)/20:4(6E,8Z,11Z,13E)-2OH(5S,15S)); PA(20:3(8Z,11Z,14Z)/20:4(6E,8Z,11Z,14Z)+=O(5)); PA(20:3(8Z,11Z,14Z)/20:4(6E,8Z,11Z,14Z)-OH(5S)); PA(20:3(8Z,11Z,14Z)/20:4(6Z,8E,10E,14Z)-2OH(5S,12R)); PA(20:3(8Z,11Z,14Z)/20:4(7E,9E,11Z,13E)-3OH(5S,6R,15S)); PA(20:3(8Z,11Z,14Z)/20:4(8Z,11Z,14Z,17Z)); PA(20:3(8Z,11Z,14Z)/20:4(8Z,11Z,14Z,17Z)-2OH(5S,6R)); PA(20:3(8Z,11Z,14Z)/20:5(5Z,8Z,10E,14Z,17Z)-OH(12)); PA(20:3(8Z,11Z,14Z)/20:5(5Z,8Z,11Z,14Z,16E)-OH(18)); PA(20:3(8Z,11Z,14Z)/20:5(5Z,8Z,11Z,14Z,16E)-OH(18R)); PA(20:3(8Z,11Z,14Z)/20:5(5Z,8Z,11Z,14Z,17Z)); PA(20:3(8Z,11Z,14Z)/20:5(6E,8Z,11Z,14Z,17Z)-OH(5)); PA(20:3(8Z,11Z,14Z)/20:5(7Z,9Z,11E,13E,17Z)-3OH(5,6,15)); PA(20:3(8Z,11Z,14Z)/22:0); PA(20:3(8Z,11Z,14Z)/22:1(13Z)); PA(20:3(8Z,11Z,14Z)/22:2(13Z,16Z)); PA(20:3(8Z,11Z,14Z)/22:4(7Z,10Z,13Z,16Z)); PA(20:3(8Z,11Z,14Z)/22:5(4Z,7Z,10Z,13Z,16Z)); PA(20:3(8Z,11Z,14Z)/22:5(4Z,7Z,10Z,13Z,19Z)-O(16,17)); PA(20:3(8Z,11Z,14Z)/22:5(7Z,10Z,13Z,16Z,19Z)); PA(20:3(8Z,11Z,14Z)/22:6(4Z,7Z,10Z,12E,16Z,19Z)-OH(14)); PA(20:3(8Z,11Z,14Z)/22:6(4Z,7Z,10Z,13E,15E,19Z)-OH(17)); PA(20:3(8Z,11Z,14Z)/22:6(4Z,7Z,10Z,13Z,16Z,19Z)); PA(20:3(8Z,11Z,14Z)/22:6(4Z,7Z,11E,13Z,15E,19Z)-2OH(10S,17)); PA(20:3(8Z,11Z,14Z)/22:6(4Z,8Z,10Z,13Z,16Z,19Z)-OH(7)); PA(20:3(8Z,11Z,14Z)/22:6(5Z,7Z,10Z,13Z,16Z,19Z)-OH(4)); PA(20:3(8Z,11Z,14Z)/22:6(5Z,8E,10Z,13Z,15E,19Z)-2OH(7S, 17S)); PA(20:3(8Z,11Z,14Z)/24:0); PA(20:3(8Z,11Z,14Z)/24:1(15Z)); PA(20:3(8Z,11Z,14Z)/5-iso PGF2VI); PA(20:3(8Z,11Z,14Z)/6 keto-PGF1alpha); PA(20:3(8Z,11Z,14Z)/LTE4); PA(20:3(8Z,11Z,14Z)/PGD1); PA(20:3(8Z,11Z,14Z)/PGD2); PA(20:3(8Z,11Z,14Z)/PGE1); PA(20:3(8Z,11Z,14Z)/PGE2); PA(20:3(8Z,11Z,14Z)/PGF1alpha); PA(20:3(8Z,11Z,14Z)/PGF2alpha); PA(20:3(8Z,11Z,14Z)/PGJ2); PA(20:3(8Z,11Z,14Z)/TXB2); PA(20:4(5E,8Z,12Z,14Z)-OH(11R)/10:0); PA(20:4(5E,8Z,12Z,14Z)-OH(11R)/12:0); PA(20:4(5E,8Z,12Z,14Z)-OH(11R)/13:0); PA(20:4(5E,8Z,12Z,14Z)-OH(11R)/14:0); PA(20:4(5E,8Z,12Z,14Z)-OH(11R)/14:1(9Z)); PA(20:4(5E,8Z,12Z,14Z)-OH(11R)/15:0); PA(20:4(5E,8Z,12Z,14Z)-OH(11R)/16:0); PA(20:4(5E,8Z,12Z,14Z)-OH(11R)/16:1(9Z)); PA(20:4(5E,8Z,12Z,14Z)-OH(11R)/17:0); PA(20:4(5E,8Z,12Z,14Z)-OH(11R)/18:0); PA(20:4(5E,8Z,12Z,14Z)-OH(11R)/18:1(11Z)); PA(20:4(5E,8Z,12Z,14Z)-OH(11R)/18:1(9Z)); PA(20:4(5E,8Z,12Z,14Z)-OH(11R)/18:2(9Z,11Z)); PA(20:4(5E,8Z,12Z,14Z)-OH(11R)/18:2(9Z,12Z)); PA(20:4(5E,8Z,12Z,14Z)-OH(11R)/18:3(6Z,9Z,12Z)); PA(20:4(5E,8Z,12Z,14Z)-OH(11R)/18:3(9Z,12Z,15Z)); PA(20:4(5E,8Z,12Z,14Z)-OH(11R)/18:4(6Z,9Z,12Z,15Z)); PA(20:4(5E,8Z,12Z,14Z)-OH(11R)/19:0); PA(20:4(5E,8Z,12Z,14Z)-OH(11R)/19:2(10Z,13Z)); PA(20:4(5E,8Z,12Z,14Z)-OH(11R)/20:0); PA(20:4(5E,8Z,12Z,14Z)-OH(11R)/20:1(11Z)); PA(20:4(5E,8Z,12Z,14Z)-OH(11R)/20:2(11Z,14Z)); PA(20:4(5E,8Z,12Z,14Z)-OH(11R)/20:3(5Z,8Z,11Z)); PA(20:4(5E,8Z,12Z,14Z)-OH(11R)/20:3(8Z,11Z,14Z)); PA(20:4(5E,8Z,12Z,14Z)-OH(11R)/20:4(5Z,8Z,11Z,14Z)); PA(20:4(5E,8Z,12Z,14Z)-OH(11R)/20:4(8Z,11Z,14Z,17Z)); PA(20:4(5E,8Z,12Z,14Z)-OH(11R)/20:5(5Z,8Z,11Z,14Z,17Z)); PA(20:4(5E,8Z,12Z,14Z)-OH(11R)/21:0); PA(20:4(5E,8Z,12Z,14Z)-OH(11R)/22:0); PA(20:4(5E,8Z,12Z,14Z)-OH(11R)/22:1(13Z)); PA(20:4(5E,8Z,12Z,14Z)-OH(11R)/22:2(13Z,16Z)); PA(20:4(5E,8Z,12Z,14Z)-OH(11R)/22:4(7Z,10Z,13Z,16Z)); PA(20:4(5E,8Z,12Z,14Z)-OH(11R)/22:5(4Z,7Z,10Z,13Z,16Z)); PA(20:4(5E,8Z,12Z,14Z)-OH(11R)/22:5(7Z,10Z,13Z,16Z,19Z)); PA(20:4(5E,8Z,12Z,14Z)-OH(11R)/22:6(4Z,7Z,10Z,13Z,16Z,19Z)); PA(20:4(5E,8Z,12Z,14Z)-OH(11R)/24:0); PA(20:4(5E,8Z,12Z,14Z)-OH(11R)/24:1(15Z)); PA(20:4(5E,8Z,12Z,14Z)-OH(11R)/2:0); PA(20:4(5E,8Z,12Z,14Z)-OH(11R)/8:0); PA(20:4(5E,8Z,12Z,14Z)-OH(11R)/a-13:0); PA(20:4(5E,8Z,12Z,14Z)-OH(11R)/a-15:0); PA(20:4(5E,8Z,12Z,14Z)-OH(11R)/a-17:0); PA(20:4(5E,8Z,12Z,14Z)-OH(11R)/a-21:0); PA(20:4(5E,8Z,12Z,14Z)-OH(11R)/a-25:0); PA(20:4(5E,8Z,12Z,14Z)-OH(11R)/i-12:0); PA(20:4(5E,8Z,12Z,14Z)-OH(11R)/i-13:0); PA(20:4(5E,8Z,12Z,14Z)-OH(11R)/i-14:0); PA(20:4(5E,8Z,12Z,14Z)-OH(11R)/i-15:0); PA(20:4(5E,8Z,12Z,14Z)-OH(11R)/i-16:0); PA(20:4(5E,8Z,12Z,14Z)-OH(11R)/i-17:0); PA(20:4(5E,8Z,12Z,14Z)-OH(11R)/i-18:0); PA(20:4(5E,8Z,12Z,14Z)-OH(11R)/i-19:0); PA(20:4(5E,8Z,12Z,14Z)-OH(11R)/i-20:0); PA(20:4(5E,8Z,12Z,14Z)-OH(11R)/i-21:0); PA(20:4(5E,8Z,12Z,14Z)-OH(11R)/i-22:0); PA(20:4(5E,8Z,12Z,14Z)-OH(11R)/i-24:0)